One subsystem of SRR9205843.asm1 (Gibbons-Lab/2021_microbiome_course_data), a genome-scale metabolic model of an organism or community that the file does not name: 4 reactions and 4 genes.
The model file names no subsystems; reactions are grouped by the subsystem or pathway that their identifiers have in BiGG, VMH, KEGG or MetaCyc, so a group may be only a fragment of its pathway.

reaction | equation | compartment | EC | gene rule | PMID
FMN reductase  NADPH dependent | FMN C17H19N4O9P + H+ + NADPH -> Flavin mononucleotide reduced C17H21N4O9P + NADP+ | cytosol | - | k141_119_6 | -
Menaquinol oxidase  71 protons | 2 H+ [cytosol] + Menaquinol 7 [cytosol] + 0.5 O2 [cytosol] -> H2O [cytosol] + 2 H+ [extracellular space] + Menaquinone 7 [cytosol] | several | - | k141_201_35 | -
NADH dehydrogenase  Menaquinone 7  no proton | H+ + Menaquinone 7 + NADH -> Menaquinol 7 + NAD+ | cytosol | - | k141_60_52 | -
Nitrate reductase | 2 H+ [cytosol] + Menaquinol 7 [cytosol] + Nitrate [cytosol] -> H2O [cytosol] + 2 H+ [extracellular space] + Menaquinone 7 [cytosol] + Nitrite [cytosol] | several | - | k141_182_52 | -

Genes: k141_201_35, k141_119_6, k141_60_52, k141_182_52

Subsystem: Membrane bioenergetics